Metabolic pathways - Trichoderma reesei QM6a (part 10 of 10)
KEGG pathway tre01100
Organism: Trichoderma reesei QM6a (Eukaryotes > Fungi > Ascomycetes > Sordariomycetes)
Derived from the reference map by orthology, which does not show that the pathway is active here.

[Further reactions]
- O-Acetyl-L-homoserine <=> L-Cystathionine. O-Acetyl-L-homoserine + L-Cysteine <=> L-Cystathionine + Acetate (R03217, EC 2.5.1.48). Catalysed by cystathionine gamma-synthase: TRIREDRAFT_3641, TRIREDRAFT_68036.
- 4-Trimethylammoniobutanal <=> 4-Trimethylammoniobutanoate. 4-Trimethylammoniobutanal + NAD+ + H2O <=> 4-Trimethylammoniobutanoate + NADH + H+ (R03283, EC 1.2.1.3). Catalysed by aldehyde dehydrogenase (NAD+): TRIREDRAFT_123274, TRIREDRAFT_60418, TRIREDRAFT_61910, TRIREDRAFT_65142, TRIREDRAFT_78683.
- 4-Trimethylammoniobutanoate <=> Carnitine. 4-Trimethylammoniobutanoate + 2-Oxoglutarate + Oxygen <=> Carnitine + Succinate + CO2 (R02397, EC 1.14.11.1). Catalysed by gamma-butyrobetaine dioxygenase: TRIREDRAFT_59838.
- Pseudouridine <=> Pseudouridine 5'-phosphate. ATP + Pseudouridine <=> ADP + Pseudouridine 5'-phosphate (R03315, EC 2.7.1.83). Catalysed by pseudouridylate synthase / pseudouridine kinase: TRIREDRAFT_54283.
- N6,N6,N6-Trimethyl-L-lysine <=> (3S)-3-Hydroxy-N6,N6,N6-trimethyl-L-lysine. N6,N6,N6-Trimethyl-L-lysine + 2-Oxoglutarate + Oxygen <=> (3S)-3-Hydroxy-N6,N6,N6-trimethyl-L-lysine + Succinate + CO2 (R03451, EC 1.14.11.8). Catalysed by trimethyllysine dioxygenase: TRIREDRAFT_60232.
- Carbamate <=> Carbamoyl phosphate. ATP + Carbamate <=> ADP + Carbamoyl phosphate (R01395, EC 6.3.5.5). Catalysed by carbamoyl-phosphate synthase large subunit: TRIREDRAFT_108459; carbamoyl-phosphate synthase small subunit: arg2; carbamoyl-phosphate synthase / aspartate carbamoyltransferase: TRIREDRAFT_55928.
- D-Allose 6-phosphate <=> D-Allulose 6-phosphate (R09030, EC 5.3.1.6). Catalysed by ribose 5-phosphate isomerase B: TRIREDRAFT_68585.
- Linoleate <=> Phosphatidylcholine. Phosphatidylcholine + H2O <=> 1-Acyl-sn-glycero-3-phosphocholine + Linoleate (R07064, EC 3.1.1.4). Catalysed by TAG lipase / steryl ester hydrolase / phospholipase A2 / LPA acyltransferase: TRIREDRAFT_122091; cytosolic phospholipase A2: TRIREDRAFT_78542.
- Glutaminyl-tRNA <=> L-Glutamine. ATP + L-Glutamine + tRNA(Gln) <=> AMP + Diphosphate + Glutaminyl-tRNA (R03652, EC 6.1.1.18). Catalysed by glutaminyl-tRNA synthetase: TRIREDRAFT_22804.
- 5,6-Dihydroxyindole <=> Indole-5,6-quinone. 2 5,6-Dihydroxyindole + Oxygen <=> 2 Indole-5,6-quinone + 2 H2O (R04884, EC 1.14.18.1). Catalysed by tyrosinase: TRIREDRAFT_45445, TRIREDRAFT_50793.
- Aminoacetone <=> Methylglyoxal. Aminoacetone + H2O + Oxygen <=> Methylglyoxal + Ammonia + Hydrogen peroxide (R02529, EC 1.4.3.21). Catalysed by primary-amine oxidase: TRIREDRAFT_121156, TRIREDRAFT_122963.
- Phylloquinone <=> Phylloquinol. Phylloquinone + NADH + H+ <=> Phylloquinol + NAD+ (R03816, EC 1.6.5.2). Catalysed by NAD(P)H dehydrogenase (quinone): TRIREDRAFT_78357.
- Tryparedoxin <=> Tryparedoxin disulfide. 2'-Deoxyribonucleoside diphosphate + Tryparedoxin disulfide + H2O <=> Ribonucleoside diphosphate + Tryparedoxin (R08363, EC 1.17.4.1). Catalysed by ribonucleoside-diphosphate reductase subunit M1: TRIREDRAFT_74047; ribonucleoside-diphosphate reductase subunit M2: TRIREDRAFT_74235.
- Protein lysine <=> Protein N6-methyl-L-lysine. Protein lysine + S-Adenosyl-L-methionine <=> Protein N6-methyl-L-lysine + S-Adenosyl-L-homocysteine (R03875, EC 2.1.1.354, 2.1.1.355, 2.1.1.359, 2.1.1.360). Catalysed by [histone H3]-lysine4 N-trimethyltransferase ASH1L: TRIREDRAFT_59359; [histone H3]-lysine9 N-trimethyltransferase SUV39H: TRIREDRAFT_111216; [histone H3]-lysine4 N-trimethyltransferase SETD1: TRIREDRAFT_81925; [histone H3]-lysine79 N-trimethyltransferase: TRIREDRAFT_48225; [histone H3]-lysine36 N-trimethyltransferase: TRIREDRAFT_80732.
- Protein N6-methyl-L-lysine <=> Protein N6,N6-dimethyl-L-lysine. S-Adenosyl-L-methionine + Protein N6-methyl-L-lysine <=> S-Adenosyl-L-homocysteine + Protein N6,N6-dimethyl-L-lysine (R04866, EC 2.1.1.354, 2.1.1.355, 2.1.1.359, 2.1.1.360, 2.1.1.362). Catalysed by [histone H3]-lysine4 N-trimethyltransferase ASH1L: TRIREDRAFT_59359; [histone H3]-lysine9 N-trimethyltransferase SUV39H: TRIREDRAFT_111216; [histone H3]-lysine4 N-trimethyltransferase SETD1: TRIREDRAFT_81925; [histone H3]-lysine79 N-trimethyltransferase: TRIREDRAFT_48225; [histone H4]-N-methyl-L-lysine20 N-methyltransferase: TRIREDRAFT_51287; [histone H3]-lysine36 N-trimethyltransferase: TRIREDRAFT_80732.
- Protein N6,N6-dimethyl-L-lysine <=> Protein N6,N6,N6-trimethyl-L-lysine. S-Adenosyl-L-methionine + Protein N6,N6-dimethyl-L-lysine <=> S-Adenosyl-L-homocysteine + Protein N6,N6,N6-trimethyl-L-lysine (R04867, EC 2.1.1.354, 2.1.1.355, 2.1.1.359, 2.1.1.360). Catalysed by [histone H3]-lysine4 N-trimethyltransferase ASH1L: TRIREDRAFT_59359; [histone H3]-lysine9 N-trimethyltransferase SUV39H: TRIREDRAFT_111216; [histone H3]-lysine4 N-trimethyltransferase SETD1: TRIREDRAFT_81925; [histone H3]-lysine79 N-trimethyltransferase: TRIREDRAFT_48225; [histone H3]-lysine36 N-trimethyltransferase: TRIREDRAFT_80732.
- Glutaminyl-tRNA <=> L-Glutamyl-tRNA(Gln). Glutaminyl-tRNA + L-Glutamate + Orthophosphate + ADP <=> L-Glutamyl-tRNA(Gln) + L-Glutamine + ATP + H2O (R03905, EC 6.3.5.7). Catalysed by aspartyl-tRNA(Asn)/glutamyl-tRNA(Gln) amidotransferase subunit A: TRIREDRAFT_122960; aspartyl-tRNA(Asn)/glutamyl-tRNA(Gln) amidotransferase subunit B: TRIREDRAFT_60814.
- 3-Hydroxyisovaleryl-CoA <=> 3-Methylcrotonyl-CoA. 3-Hydroxyisovaleryl-CoA <=> 3-Methylcrotonyl-CoA + H2O (R04137, EC 4.2.1.17). Catalysed by enoyl-CoA hydratase: TRIREDRAFT_111085, TRIREDRAFT_120765.
- Globoside <=> alpha-D-Galactosyl-(1->4)-beta-D-galactosyl-(1->4)-beta-D-glucosyl-(1<->1)-ceramide. alpha-D-Galactosyl-(1->4)-beta-D-galactosyl-(1->4)-beta-D-glucosyl-(1<->1)-ceramide + N-Acetyl-D-galactosamine <=> Globoside + H2O (R04184, EC 3.2.1.52). Catalysed by hexosaminidase: TRIREDRAFT_105931, nag1, nag2.
- alpha-D-Galactosyl-(1->4)-beta-D-galactosyl-(1->4)-beta-D-glucosyl-(1<->1)-ceramide <=> Lactosylceramide. alpha-D-Galactosyl-(1->4)-beta-D-galactosyl-(1->4)-beta-D-glucosyl-(1<->1)-ceramide + H2O <=> D-Galactose + Lactosylceramide (R03618, EC 3.2.1.22). Catalysed by alpha-galactosidase: TRIREDRAFT_124016, TRIREDRAFT_27219, TRIREDRAFT_27259, TRIREDRAFT_55999, TRIREDRAFT_65986, TRIREDRAFT_72632, TRIREDRAFT_75015.
- (2S,3S)-3-Hydroxy-2-methylbutanoyl-CoA <=> 2-Methylbut-2-enoyl-CoA. (2S,3S)-3-Hydroxy-2-methylbutanoyl-CoA <=> 2-Methylbut-2-enoyl-CoA + H2O (R04204, EC 4.2.1.17). Catalysed by enoyl-CoA hydratase: TRIREDRAFT_111085, TRIREDRAFT_120765.
- 2-Methylbut-2-enoyl-CoA <=> (S)-2-Methylbutanoyl-CoA. (S)-2-Methylbutanoyl-CoA + Acceptor <=> 2-Methylbut-2-enoyl-CoA + Reduced acceptor (R03172, EC 1.3.8.5, 1.3.8.7). Catalysed by acyl-CoA dehydrogenase: TRIREDRAFT_106885, TRIREDRAFT_3464; short-chain 2-methylacyl-CoA dehydrogenase: TRIREDRAFT_75175.
- 2-Aminoethylphosphonate <=> CMP-2-aminoethylphosphonate. CTP + 2-Aminoethylphosphonate <=> Diphosphate + CMP-2-aminoethylphosphonate (R04247, EC 2.7.7.14). Catalysed by ethanolamine-phosphate cytidylyltransferase: TRIREDRAFT_69035.
- CMP-2-aminoethylphosphonate <=> Diacylglyceryl-2-aminoethylphosphonate. CMP-2-aminoethylphosphonate + 1,2-Diacyl-sn-glycerol <=> CMP + Diacylglyceryl-2-aminoethylphosphonate (R04920, EC 2.7.8.1). Catalysed by ethanolaminephosphotransferase: TRIREDRAFT_122644, TRIREDRAFT_55627.
- O-1-Alk-1-enyl-2-acyl-sn-glycero-3-phosphoethanolamine <=> 1-Alkenyl-2-acylglycerol. O-1-Alk-1-enyl-2-acyl-sn-glycero-3-phosphoethanolamine + H2O <=> 1-Alkenyl-2-acylglycerol + Ethanolamine phosphate (R07381, EC 3.1.4.3). Catalysed by phospholipase C: TRIREDRAFT_21960.
- O-1-Alk-1-enyl-2-acyl-sn-glycero-3-phosphoethanolamine <=> 1-Alkenyl-2-acylglycerol. O-1-Alk-1-enyl-2-acyl-sn-glycero-3-phosphoethanolamine + CMP <=> 1-Alkenyl-2-acylglycerol + CDP-ethanolamine (R07384, EC 2.7.8.1). Catalysed by ethanolaminephosphotransferase: TRIREDRAFT_122644, TRIREDRAFT_55627.
- O-1-Alk-1-enyl-2-acyl-sn-glycero-3-phosphoethanolamine <=> 2-Acyl-1-(1-alkenyl)-sn-glycero-3-phosphate. O-1-Alk-1-enyl-2-acyl-sn-glycero-3-phosphoethanolamine + H2O <=> 2-Acyl-1-(1-alkenyl)-sn-glycero-3-phosphate + Ethanolamine (R07385, EC 3.1.4.4). Catalysed by phospholipase D1/2: TRIREDRAFT_55631, TRIREDRAFT_78611, TRIREDRAFT_79019.
- N-Acetyl-D-galactosaminyl-(N-acetylneuraminyl)-D-galactosyl-D-glucosylceramide <=> GM3. N-Acetyl-D-galactosaminyl-(N-acetylneuraminyl)-D-galactosyl-D-glucosylceramide + H2O <=> GM3 + N-Acetyl-D-galactosamine (R04586, EC 3.2.1.52). Catalysed by hexosaminidase: TRIREDRAFT_105931, nag1, nag2.
- 5-Hydroxyindoleacetaldehyde <=> 5-Hydroxyindoleacetate. 5-Hydroxyindoleacetaldehyde + NAD+ + H2O <=> 5-Hydroxyindoleacetate + H+ + NADH (R04903, EC 1.2.1.3). Catalysed by aldehyde dehydrogenase (NAD+): TRIREDRAFT_123274, TRIREDRAFT_60418, TRIREDRAFT_61910, TRIREDRAFT_65142, TRIREDRAFT_78683.
- 5-Hydroxykynurenamine <=> 5-Hydroxykynurenine. 5-Hydroxykynurenamine + CO2 <=> 5-Hydroxykynurenine (R04909, EC 4.1.1.28). Catalysed by aromatic-L-amino-acid/L-tryptophan decarboxylase: TRIREDRAFT_78552.
- Se-Methyl-L-selenocysteine <=> Methaneselenol. Se-Methyl-L-selenocysteine + H2O <=> Pyruvate + Ammonia + Methaneselenol (R09366, EC 4.4.1.1). Catalysed by cystathionine gamma-lyase: TRIREDRAFT_63919.
- L-Selenocysteine <=> L-Selenocystathionine. O-Phosphorylhomoserine + L-Selenocysteine <=> L-Selenocystathionine + Orthophosphate (R04944, EC 2.5.1.48). Catalysed by cystathionine gamma-synthase: TRIREDRAFT_3641, TRIREDRAFT_68036.
- L-Selenocystathionine <=> Selenohomocysteine. L-Selenocystathionine + H2O <=> Selenohomocysteine + Ammonia + Pyruvate (R04941, EC 4.4.1.13). Catalysed by cysteine-S-conjugate beta-lyase: met2.
- Selenohomocysteine <=> L-Selenomethionine. Selenohomocysteine + 5-Methyltetrahydropteroyltri-L-glutamate <=> L-Selenomethionine + Tetrahydropteroyltri-L-glutamate (R09365, EC 2.1.1.14). Catalysed by 5-methyltetrahydropteroyltriglutamate--homocysteine methyltransferase: TRIREDRAFT_121820.
- L-Selenomethionine <=> Methaneselenol. L-Selenomethionine + H2O <=> Methaneselenol + Ammonia + 2-Oxobutanoate (R04770, EC 4.4.1.1). Catalysed by cystathionine gamma-lyase: TRIREDRAFT_63919.
- L-Selenomethionine <=> Selenomethionyl-tRNA(Met). ATP + L-Selenomethionine + tRNA(Met) <=> AMP + Diphosphate + Selenomethionyl-tRNA(Met) (R04773, EC 6.1.1.10). Catalysed by methionyl-tRNA synthetase: TRIREDRAFT_124319, TRIREDRAFT_82385.
- L-Selenocysteine <=> L-Selenocystathionine. O-Succinyl-L-homoserine + L-Selenocysteine <=> L-Selenocystathionine + Succinate (R04946, EC 2.5.1.48). Catalysed by cystathionine gamma-synthase: TRIREDRAFT_3641, TRIREDRAFT_68036.
- GA2 <=> Lactosylceramide. GA2 + H2O <=> Lactosylceramide + N-Acetyl-D-galactosamine (R03492, EC 3.2.1.52). Catalysed by hexosaminidase: TRIREDRAFT_105931, nag1, nag2.
- trans-3-Chloroacrylic acid <=> trans-3-Chloroallyl aldehyde. trans-3-Chloroallyl aldehyde + H2O <=> trans-3-Chloroacrylic acid + 2 H+ (R05237, EC 1.2.1.3). Catalysed by aldehyde dehydrogenase (NAD+): TRIREDRAFT_123274, TRIREDRAFT_60418, TRIREDRAFT_61910, TRIREDRAFT_65142, TRIREDRAFT_78683.
- trans-3-Chloroallyl aldehyde <=> trans-3-Chloro-2-propene-1-ol. trans-3-Chloro-2-propene-1-ol + NAD+ <=> trans-3-Chloroallyl aldehyde + NADH + H+ (R05233, EC 1.1.1.1). Catalysed by S-(hydroxymethyl)glutathione dehydrogenase / alcohol dehydrogenase: fld1; alcohol dehydrogenase, propanol-preferring: TRIREDRAFT_107852, TRIREDRAFT_66827, TRIREDRAFT_68590, TRIREDRAFT_80920.
- cis-3-Chloroacrylic acid <=> cis-3-Chloroallyl aldehyde. cis-3-Chloroallyl aldehyde + H2O <=> cis-3-Chloroacrylic acid + 2 H+ (R05238, EC 1.2.1.3). Catalysed by aldehyde dehydrogenase (NAD+): TRIREDRAFT_123274, TRIREDRAFT_60418, TRIREDRAFT_61910, TRIREDRAFT_65142, TRIREDRAFT_78683.
- cis-3-Chloroallyl aldehyde <=> cis-3-Chloro-2-propene-1-ol. cis-3-Chloro-2-propene-1-ol + NAD+ <=> cis-3-Chloroallyl aldehyde + NADH + H+ (R05234, EC 1.1.1.1). Catalysed by S-(hydroxymethyl)glutathione dehydrogenase / alcohol dehydrogenase: fld1; alcohol dehydrogenase, propanol-preferring: TRIREDRAFT_107852, TRIREDRAFT_66827, TRIREDRAFT_68590, TRIREDRAFT_80920.
- Chloroacetic acid <=> Chloroacetaldehyde. Chloroacetaldehyde + NAD+ + H2O <=> Chloroacetic acid + NADH + H+ (R05286, EC 1.2.1.3). Catalysed by aldehyde dehydrogenase (NAD+): TRIREDRAFT_123274, TRIREDRAFT_60418, TRIREDRAFT_61910, TRIREDRAFT_65142, TRIREDRAFT_78683.
- Chloroacetic acid <=> Glycolate. Chloroacetic acid + H2O <=> Glycolate + Hydrochloric acid (R05287, EC 3.8.1.2). Catalysed by 2-haloacid dehalogenase: TRIREDRAFT_51483, TRIREDRAFT_61383.
- 1-Phosphatidyl-1D-myo-inositol 3,5-bisphosphate <=> 1-Phosphatidyl-1D-myo-inositol 3-phosphate. ATP + 1-Phosphatidyl-1D-myo-inositol 3-phosphate <=> ADP + 1-Phosphatidyl-1D-myo-inositol 3,5-bisphosphate (R05802, EC 2.7.1.150). Catalysed by 1-phosphatidylinositol-3-phosphate 5-kinase: TRIREDRAFT_78274.
- L-Allothreonine <=> Glycine. L-Allothreonine <=> Glycine + Acetaldehyde (R06171, EC 4.1.2.48). Catalysed by threonine aldolase: TRIREDRAFT_123223, TRIREDRAFT_77647.
- D-Arabitol <=> D-Ribulose. D-Arabitol + NAD+ <=> D-Ribulose + NADH + H+ (R07134, EC 1.1.1.250). Catalysed by D-arabinitol 2-dehydrogenase: TRIREDRAFT_65433.
- D-Sorbitol <=> L-Sorbose. D-Sorbitol + NADP+ <=> L-Sorbose + NADPH + H+ (R07346, EC 1.1.1.289). Catalysed by sorbose reductase: TRIREDRAFT_54086, TRIREDRAFT_69840.
- 1-(1-Alkenyl)-sn-glycero-3-phosphoethanolamine <=> O-1-Alk-1-enyl-2-acyl-sn-glycero-3-phosphoethanolamine. O-1-Alk-1-enyl-2-acyl-sn-glycero-3-phosphoethanolamine + H2O <=> 1-(1-Alkenyl)-sn-glycero-3-phosphoethanolamine + Carboxylate (R07379, EC 3.1.1.4). Catalysed by TAG lipase / steryl ester hydrolase / phospholipase A2 / LPA acyltransferase: TRIREDRAFT_122091; cytosolic phospholipase A2: TRIREDRAFT_78542.
- (R)-Lipoate <=> Lipoyl-AMP. ATP + (R)-Lipoate <=> Diphosphate + Lipoyl-AMP (R07770, EC 6.3.1.20). Catalysed by lipoate---protein ligase: TRIREDRAFT_82172.
- 4-Fluorocatechol <=> 3-Fluoro-cis,cis-muconate. 4-Fluorocatechol + Oxygen <=> 3-Fluoro-cis,cis-muconate (R08115, EC 1.13.11.1). Catalysed by catechol 1,2-dioxygenase: TRIREDRAFT_4876, TRIREDRAFT_62165.
- Phosphatidylinositol-3,4,5-trisphosphate <=> 1-Phosphatidyl-1D-myo-inositol 3,4-bisphosphate. Phosphatidylinositol-3,4,5-trisphosphate + H2O <=> 1-Phosphatidyl-1D-myo-inositol 3,4-bisphosphate + Orthophosphate (R09827, EC 3.1.3.36). Catalysed by inositol polyphosphate 5-phosphatase INPP5B/F: TRIREDRAFT_82100; synaptojanin: TRIREDRAFT_122419.
- Linamarin <=> Acetone cyanohydrin. Linamarin + H2O <=> Acetone cyanohydrin + beta-D-Glucose (R10040, EC 3.2.1.21). Catalysed by beta-glucosidase: TRIREDRAFT_104797, cel3b, TRIREDRAFT_46816, TRIREDRAFT_47268, TRIREDRAFT_66832, TRIREDRAFT_76227, cel3a, cel3c.
- L-Rhamnose <=> L-Rhamnono-1,4-lactone. L-Rhamnose + NADP+ <=> L-Rhamnono-1,4-lactone + NADPH + H+ (R10788, EC 1.1.1.377, 1.1.1.378). Catalysed by L-rhamnose 1-dehydrogenase: TRIREDRAFT_65588.
- Very-long-chain (3R)-3-hydroxyacyl-CoA <=> Very-long-chain 3-oxoacyl-CoA. Very-long-chain (3R)-3-hydroxyacyl-CoA + NADP+ <=> Very-long-chain 3-oxoacyl-CoA + NADPH + H+ (R10826, EC 1.1.1.330). Catalysed by 17beta-estradiol 17-dehydrogenase / very-long-chain 3-oxoacyl-CoA reductase: TRIREDRAFT_123627.
- Very-long-chain (3R)-3-hydroxyacyl-CoA <=> Very-long-chain trans-2,3-dehydroacyl-CoA. Very-long-chain (3R)-3-hydroxyacyl-CoA <=> Very-long-chain trans-2,3-dehydroacyl-CoA + H2O (R10827, EC 4.2.1.134). Catalysed by very-long-chain (3R)-3-hydroxyacyl-CoA dehydratase: TRIREDRAFT_105055.
- L-Allothreonine <=> L-2-Amino-3-oxobutanoic acid. L-Allothreonine + NADP+ <=> L-2-Amino-3-oxobutanoic acid + NADPH + H+ (R10851, EC 1.1.1.381). Catalysed by 3-hydroxy acid dehydrogenase / malonic semialdehyde reductase: TRIREDRAFT_120288.
- 1-Phosphatidyl-1D-myo-inositol 3,5-bisphosphate <=> 1-Phosphatidyl-1D-myo-inositol 5-phosphate. 1-Phosphatidyl-1D-myo-inositol 3,5-bisphosphate + H2O <=> 1-Phosphatidyl-1D-myo-inositol 5-phosphate + Orthophosphate (R10928, EC 3.1.3.95). Catalysed by myotubularin-related protein 6/7/8: TRIREDRAFT_119854.
- (S)-2-Aminobutanoate <=> 2-Oxobutanoate. (S)-2-Aminobutanoate + 2-Oxoglutarate <=> 2-Oxobutanoate + L-Glutamate (R10991, EC 2.6.1.42). Catalysed by branched-chain amino acid aminotransferase: TRIREDRAFT_123820, TRIREDRAFT_45459, TRIREDRAFT_75294.
- (S)-2-Aminobutanoate <=> gamma-L-Glutamyl-L-2-aminobutyrate. ATP + L-Glutamate + (S)-2-Aminobutanoate <=> ADP + Orthophosphate + gamma-L-Glutamyl-L-2-aminobutyrate (R10993, EC 6.3.2.2). Catalysed by glutamate---cysteine ligase catalytic subunit: TRIREDRAFT_57430; glutamate---cysteine ligase regulatory subunit: TRIREDRAFT_75838.
- gamma-L-Glutamyl-L-2-aminobutyrate <=> Ophthalmate. ATP + gamma-L-Glutamyl-L-2-aminobutyrate + Glycine <=> ADP + Orthophosphate + Ophthalmate (R10994, EC 6.3.2.3). Catalysed by glutathione synthase: TRIREDRAFT_104972.
- L-Rhamnose <=> L-Rhamnono-1,4-lactone. L-Rhamnose + NAD+ <=> L-Rhamnono-1,4-lactone + NADH + H+ (R10995, EC 1.1.1.378). Catalysed by L-rhamnose 1-dehydrogenase: TRIREDRAFT_65588.
- (R)-Lipoate <=> Enzyme N6-(lipoyl)lysine. ATP + (R)-Lipoate + [Lipoyl-carrier protein]-L-lysine <=> Protein N6-(lipoyl)lysine + AMP + Diphosphate (R11143, EC 6.3.1.20). Catalysed by lipoate---protein ligase: TRIREDRAFT_82172.
- Isomaltose <=> D-Glucose. Isomaltose + H2O <=> alpha-D-Glucose + D-Glucose (R01718, EC 3.2.1.10). Catalysed by oligo-1,6-glucosidase: TRIREDRAFT_59578.
- 1-Phosphatidyl-1D-myo-inositol 3,5-bisphosphate <=> 1-Phosphatidyl-1D-myo-inositol 3-phosphate. 1-Phosphatidyl-1D-myo-inositol 3,5-bisphosphate + H2O <=> 1-Phosphatidyl-1D-myo-inositol 3-phosphate + Orthophosphate (R12124, EC 3.1.3.-). Catalysed by phosphatidylinositol 3,5-bisphosphate 5-phosphatase: TRIREDRAFT_2474.
- Polyprenol <=> Dolichol. Dolichol + NADP+ <=> Polyprenol + NADPH + H+ (R12299, EC 1.3.1.94). Catalysed by 3-oxo-5-alpha-steroid 4-dehydrogenase 3 / polyprenol reductase: TRIREDRAFT_2912.
- Dolichal <=> ditrans,polycis-Polyprenal. Dolichal + NADP+ <=> ditrans,polycis-Polyprenal + NADPH + H+ (R13444, EC 1.3.1.94). Catalysed by 3-oxo-5-alpha-steroid 4-dehydrogenase 3 / polyprenol reductase: TRIREDRAFT_2912.
- (R)-Lipoate <=> Lipoylprotein. ATP + (R)-Lipoate + Glycine cleavage system H <=> Lipoylprotein + AMP + Diphosphate (R12433, EC 6.3.1.20). Catalysed by lipoate---protein ligase: TRIREDRAFT_82172.
- Dihydrolipoate <=> Dihydrolipoyl-AMP. ATP + Dihydrolipoate <=> Dihydrolipoyl-AMP + Diphosphate (R12434). Catalysed by lipoate---protein ligase: TRIREDRAFT_82172.
- C22972 <=> C22966 + Hexadecanoic acid. C22972 + H2O <=> C22966 + Hexadecanoic acid (R12687, EC 3.-.-.-). Catalysed by GPI inositol-deacylase: TRIREDRAFT_70772.
- C22966 <=> C22967. C22966 + H2O <=> C22967 + Unsaturated fatty acid (R13395, EC 3.1.1.-). Catalysed by post-GPI attachment to proteins factor 3: TRIREDRAFT_82606.
- Daidzin <=> Daidzein. Daidzin + H2O <=> Daidzein + beta-D-Glucose (R13051, EC 3.2.1.21). Catalysed by beta-glucosidase: TRIREDRAFT_104797, cel3b, TRIREDRAFT_46816, TRIREDRAFT_47268, TRIREDRAFT_66832, TRIREDRAFT_76227, cel3a, cel3c.
- beta-D-Fructose 2,6-bisphosphate <=> D-Fructose 6-phosphate. ATP + D-Fructose 6-phosphate <=> ADP + beta-D-Fructose 2,6-bisphosphate (R13202, EC 2.7.1.105). Catalysed by 6-phosphofructo-2-kinase: TRIREDRAFT_78732.
- (GlcN)1 (Man)4 (EtN)1 (P)1 (protein)1 (Cer)1 (Ino-P)1 <=> (GlcN)1 (Man)5 (EtN)1 (P)1 (protein)1 (Cer)1 (Ino-P)1. GDP-D-mannose + G13356 <=> GDP + G13357 (R13393, EC 2.4.1.-). Catalysed by alpha1,3-mannosyltransferase: TRIREDRAFT_56876.
- Acyl-[acyl-carrier protein] + Malonyl-[acyl-carrier protein] <=> 3-Oxoacyl-[acyl-carrier protein] + CO2 + Acyl-carrier protein (R02768, EC 2.3.1.179). Catalysed by 3-oxoacyl-[acyl-carrier-protein] synthase II: TRIREDRAFT_120712.

[Other genes on the map]
- TRIREDRAFT_21609: ubiquinol cytochrome reductase [K00411; EC 7.1.1.8]
- TRIREDRAFT_73571: hypothetical protein [K00413]
- TRIREDRAFT_48883: hypothetical protein [K00415]
- TRIREDRAFT_4878: hypothetical protein [K00416]
- TRIREDRAFT_23431: hypothetical protein [K00417]
- TRIREDRAFT_124148: hypothetical protein [K00418]
- TRIREDRAFT_43236: hypothetical protein [K00419]
- TRIREDRAFT_74854: hypothetical protein [K00507; EC 1.14.19.1]
- TRIREDRAFT_76238: hypothetical protein [K01535; EC 7.1.2.1]
- TRIREDRAFT_78757: hypothetical protein [K01535; EC 7.1.2.1]
- TRIREDRAFT_72941: hypothetical protein [K01549]
- TRIREDRAFT_76166: hypothetical protein [K02127]
- TRIREDRAFT_60847: hypothetical protein [K02128]
- atp1 (TRIREDRAFT_21673): ATP synthase alpha chain mitochondrial precursor [K02132]
- atp2 (TRIREDRAFT_123071): hypothetical protein [K02133; EC 7.1.2.2]
- TRIREDRAFT_33586: ATP synthase delta chain [K02134]
- TRIREDRAFT_73790: hypothetical protein [K02135]
- TRIREDRAFT_105623: hypothetical protein [K02136]
- TRIREDRAFT_21535: hypothetical protein [K02137]
- TRIREDRAFT_80216: hypothetical protein [K02138]
- TRIREDRAFT_45153: hypothetical protein [K02139]
- TRIREDRAFT_22737: hypothetical protein [K02140]
- TRIREDRAFT_73697: hypothetical protein [K02141]
- TRIREDRAFT_104152: hypothetical protein [K02143]
- TRIREDRAFT_78866: hypothetical protein [K02144]
- TRIREDRAFT_121367: hypothetical protein [K02145; EC 7.1.2.2]
- TRIREDRAFT_22300: hypothetical protein [K02146]
- TRIREDRAFT_76057: hypothetical protein [K02147]
- TRIREDRAFT_75707: hypothetical protein [K02148]
- TRIREDRAFT_2476: hypothetical protein [K02149]
- TRIREDRAFT_79262: hypothetical protein [K02150]
- TRIREDRAFT_55204: hypothetical protein [K02151]
- TRIREDRAFT_108710: hypothetical protein [K02152]
- TRIREDRAFT_70750: hypothetical protein [K02153]
- TRIREDRAFT_75024: hypothetical protein [K02154]
- TRIREDRAFT_50516: hypothetical protein [K02155]
- TRIREDRAFT_79014: hypothetical protein [K02155]
- TRIREDRAFT_80932: hypothetical protein [K02258]
- TRIREDRAFT_54676: hypothetical protein [K02260]
- TRIREDRAFT_80288: hypothetical protein [K02263]
- TRIREDRAFT_53318: hypothetical protein [K02264]
- TRIREDRAFT_58493: hypothetical protein [K02265]
- TRIREDRAFT_121275: hypothetical protein [K02266]
- TRIREDRAFT_71343: hypothetical protein [K02267]
- TRIREDRAFT_109435: hypothetical protein [K02269]
- TRIREDRAFT_34378: hypothetical protein [K02272]
- TRIREDRAFT_49898: hypothetical protein [K02564; EC 3.5.99.6]
- TRIREDRAFT_121206: hypothetical protein [K03372; EC 2.3.1.-]
- TRIREDRAFT_4196: hypothetical protein [K03661]
- TRIREDRAFT_120272: hypothetical protein [K03885; EC 1.6.5.9]
- TRIREDRAFT_58815: hypothetical protein [K03885; EC 1.6.5.9]
- TRIREDRAFT_55088: hypothetical protein [K03937]
- TRIREDRAFT_5048: hypothetical protein [K03938]
- TRIREDRAFT_43884: hypothetical protein [K03939]
- TRIREDRAFT_65717: hypothetical protein [K03946]
- TRIREDRAFT_52847: hypothetical protein [K03949]
- TRIREDRAFT_73846: hypothetical protein [K03950]
- TRIREDRAFT_111033: hypothetical protein [K03952]
- TRIREDRAFT_77353: hypothetical protein [K03953]
- TRIREDRAFT_78482: acyl carrier-like protein [K03955]
- TRIREDRAFT_34327: hypothetical protein [K03959]
- TRIREDRAFT_111502: hypothetical protein [K03963]
- TRIREDRAFT_21606: hypothetical protein [K03964]
- TRIREDRAFT_47510: hypothetical protein [K03965]
- TRIREDRAFT_121504: hypothetical protein [K05289]
- TRIREDRAFT_74947: glycosylphosphatidylinositol transamidase [K05290]
- TRIREDRAFT_62563: hypothetical protein [K05291]
- TRIREDRAFT_70823: hypothetical protein [K05292]
- TRIREDRAFT_63946: hypothetical protein [K05293]
- TRIREDRAFT_58609: glycosyltransferase family 62 [K05529; EC 2.4.1.232]
- TRIREDRAFT_105557: glycosyltransferase family 34 [K05531; EC 2.4.1.-]
- TRIREDRAFT_79832: glycosyltransferase family 34 [K05532; EC 2.4.1.-]
- TRIREDRAFT_82551: glycosyltransferase family 62 [K05533; EC 2.4.1.-]
- TRIREDRAFT_51130: hypothetical protein [K08738]
- TRIREDRAFT_45250: hypothetical protein [K10256; EC 1.14.19.6, 1.14.19.22]
- TRIREDRAFT_62389: hypothetical protein [K11353]
- TRIREDRAFT_110491: fructose-2,6-bisphosphatase [K19029; EC 2.7.1.105, 3.1.3.46]
- TRIREDRAFT_2125: hypothetical protein [K19030; EC 2.7.1.105, 3.1.3.46]
- TRIREDRAFT_75295: glycosyltransferase family 20 [K22337]
- TRIREDRAFT_74228: hypothetical protein [K22993; EC 1.14.19.6, 1.14.19.-]
- TRIREDRAFT_64704: hypothetical protein [K25162]
- TRIREDRAFT_60793: hypothetical protein [K27881]

[Modules complete in this genome]
- Valine/isoleucine biosynthesis, pyruvate => valine / 2-oxobutanoate => isoleucine (M00019)
- Serine biosynthesis, glycerate-3P => serine (M00020)
- Shikimate pathway, phosphoenolpyruvate + erythrose-4P => chorismate (M00022)
- Tryptophan biosynthesis, chorismate => tryptophan (M00023)
- Phenylalanine biosynthesis, chorismate => phenylpyruvate => phenylalanine (M00024)
- Tyrosine biosynthesis, chorismate => HPP => tyrosine (M00025)
- GABA (gamma-Aminobutyrate) shunt (M00027)
- C10-C20 isoprenoid biosynthesis, non-plant eukaryotes (M00367)
- Histidine biosynthesis, PRPP => histidine (M00026)
- Lysine biosynthesis, AAA pathway, 2-oxoglutarate => 2-aminoadipate => lysine (M00030)
- Methionine degradation (M00035)
- Ubiquinone biosynthesis, eukaryotes, 4-hydroxybenzoate + polyprenyl-PP => ubiquinone (M00128)
- De novo purine biosynthesis, PRPP + glutamine => IMP (M00048)
- Adenine ribonucleotide biosynthesis, IMP => ADP,ATP (M00049)
- Guanine ribonucleotide biosynthesis, IMP => GDP,GTP (M00050)
- Pyrimidine ribonucleotide biosynthesis, UMP => UDP/UTP,CDP/CTP (M00052)
- Polyamine biosynthesis, arginine => ornithine => putrescine (M00134)
- Formaldehyde assimilation, xylulose monophosphate pathway (M00344)
- Deoxyribonucleotide biosynthesis, ADP/GDP/CDP/UDP => dATP/dGTP/dCTP/dUTP (M00053)
- Methionine salvage pathway (M00034)
- Leucine degradation, leucine => acetoacetate + acetyl-CoA (M00036)
- beta-Oxidation, acyl-CoA synthesis (M00086)
- C1-unit interconversion, eukaryotes (M00141)
- N-glycan precursor biosynthesis (M00055)
- Cysteine biosynthesis, homocysteine + serine => cysteine (M00338)
- Tyrosine degradation, tyrosine => homogentisate (M00044)
- NADH dehydrogenase (ubiquinone) Fe-S protein/flavoprotein complex, mitochondria (M00143)
- Succinate dehydrogenase (ubiquinone) (M00148)
- Citrate cycle, first carbon oxidation, oxaloacetate => 2-oxoglutarate (M00010)
- Citrate cycle, second carbon oxidation, 2-oxoglutarate => oxaloacetate (M00011)
- Glyoxylate cycle (M00012)
- Glycolysis, core module involving three-carbon compounds (M00002)
- Gluconeogenesis, oxaloacetate => fructose-6P (M00003)
- Pentose phosphate pathway (Pentose phosphate cycle) (M00004)
- PRPP biosynthesis, ribose-5P => PRPP (M00005)
- Lysine biosynthesis, 2-oxoglutarate => 2-oxoadipate (M00433)
- Pentose phosphate pathway, oxidative phase, glucose-6P => ribulose-5P (M00006)
- Glycolysis (Embden-Meyerhof pathway), glucose => pyruvate (M00001)
- Glutathione biosynthesis, glutamate => glutathione (M00118)
- Fatty acid elongation in endoplasmic reticulum (M00415)
- Pentose phosphate pathway, non-oxidative phase, fructose-6P => ribose-5P (M00007)
- Citrate cycle (TCA cycle, Krebs cycle) (M00009)
- Ergocalciferol biosynthesis, FPP => ergosterol/ergocalciferol (M00102)
- Proline biosynthesis, glutamate => proline (M00015)
- Methionine biosynthesis, aspartate => homoserine => methionine (M00017)
- Threonine biosynthesis, aspartate => homoserine => threonine (M00018)
- Biotin biosynthesis, pimeloyl-ACP/CoA => biotin (M00123)
- C5 isoprenoid biosynthesis, mevalonate pathway (M00095)
- Acylglycerol degradation (M00098)
- Sphingosine biosynthesis (M00099)
- Sphingosine degradation (M00100)
- Assimilatory sulfate reduction, sulfate => H2S (M00176)
- UDP-Glc biosynthesis, Glc => UDP-Glc (M00549)
- Glycine cleavage system (M00621)
- Galacturonate degradation, fungi, galacturonate => glycerol (M00630)
- Galactose degradation, Leloir pathway, galactose => alpha-D-glucose-1P (M00632)
- Assimilatory nitrate reduction, nitrate => ammonia (M00531)
- UDP-Gal biosynthesis, Gal => UDP-Gal (M00554)
- N-glycosylation by oligosaccharyltransferase (M00072)
- N-glycan precursor trimming (M00073)
- Isoleucine biosynthesis, threonine => 2-oxobutanoate => isoleucine (M00570)
- Leucine biosynthesis, 2-oxoisovalerate => 2-oxoisocaproate (M00432)
- Fatty acid biosynthesis, initiation (M00082)
- Fatty acid biosynthesis, elongation (M00083)
- Pyruvate oxidation, pyruvate => acetyl-CoA (M00307)
- Triacylglycerol biosynthesis (M00089)
- Phosphatidylcholine (PC) biosynthesis, PE => PC (M00091)
- Phosphatidylethanolamine (PE) biosynthesis, ethanolamine => PE (M00092)
- Phosphatidylethanolamine (PE) biosynthesis, PA => PS => PE (M00093)
- Ceramide biosynthesis (M00094)
- Heme biosynthesis, animals and fungi, glycine => heme (M00868)
- Arginine biosynthesis, ornithine => arginine (M00844)
- Glycogen degradation, glycogen => glucose-6P (M00855)
- Glycogen biosynthesis, glucose-1P => glycogen/starch (M00854)
- Lipoic acid biosynthesis, eukaryotes, octanoyl-ACP => dihydrolipoyl-H (M00882)
- UDP-GlcNAc biosynthesis, eukaryotes, Fru-6P => UDP-GlcNAc (M00892)
- Pyrimidine deoxyribonucleotide biosynthesis, UDP => dTTP (M00938)
- Proline degradation, proline => glutamate (M00970)
- Proline metabolism (M00972)
- NAD biosynthesis, tryptophan => quinolinate => NAD (M00912)
- Pyridoxal phosphate biosynthesis, R5P + glyceraldehyde-3P + glutamine => pyridoxal-P (M00916)
- Thiamine biosynthesis, pyridoxal-5P => TMP/thiamine/TPP (M00898)
- Ergothioneine biosynthesis, fungi, histidine => ergothioneine (M01061)
- Ferricrocin biosynthesis, ornithine => ferricrocin (M01070)
- Fusarinine C biosynthesis, ornithine => fusarinine C (M01071)
- UDP-Galf biosynthesis, UDP-Glc => UDP-Galf (M01004)
- GDP-Man biosynthesis, Man => GDP-Man (M01015)
- GDP-Man biosynthesis, Fru-6P => GDP-Man (M01000)

[Related pathways]
- Glycolysis / Gluconeogenesis; Citrate cycle (TCA cycle); Pentose phosphate pathway; Pentose and glucuronate interconversions; Fructose and mannose metabolism; Galactose metabolism; Ascorbate and aldarate metabolism; Fatty acid biosynthesis; Fatty acid elongation; Fatty acid degradation; Cutin, suberine and wax biosynthesis; Steroid biosynthesis; Ubiquinone and other terpenoid-quinone biosynthesis; Oxidative phosphorylation; Arginine biosynthesis; Purine metabolism; Caffeine metabolism; Pyrimidine metabolism; Alanine, aspartate and glutamate metabolism; Aflatoxin biosynthesis; Glycine, serine and threonine metabolism; Monobactam biosynthesis; Cysteine and methionine metabolism; Valine, leucine and isoleucine degradation; Valine, leucine and isoleucine biosynthesis; Lysine biosynthesis; Lysine degradation; Arginine and proline metabolism; Carbapenem biosynthesis; Histidine metabolism; Tyrosine metabolism; Phenylalanine metabolism; Tryptophan metabolism; Phenylalanine, tyrosine and tryptophan biosynthesis; Staurosporine biosynthesis; beta-Alanine metabolism; Taurine and hypotaurine metabolism; Phosphonate and phosphinate metabolism; Selenocompound metabolism; Cyanoamino acid metabolism; D-Amino acid metabolism; Glutathione metabolism; Starch and sucrose metabolism; N-Glycan biosynthesis; Other glycan degradation; Various types of N-glycan biosynthesis; Other types of O-glycan biosynthesis; Mannose type O-glycan biosynthesis; Amino sugar and nucleotide sugar metabolism; Glycosaminoglycan degradation; Glycerolipid metabolism; Inositol phosphate metabolism; Glycosylphosphatidylinositol (GPI)-anchor biosynthesis; Glycerophospholipid metabolism; Ether lipid metabolism; Arachidonic acid metabolism; Linoleic acid metabolism; alpha-Linolenic acid metabolism; Sphingolipid metabolism; Glycosphingolipid biosynthesis - globo and isoglobo series; Glycosphingolipid biosynthesis - ganglio series; Pyruvate metabolism; Glyoxylate and dicarboxylate metabolism; Propanoate metabolism; Butanoate metabolism; C5-Branched dibasic acid metabolism; One carbon pool by folate; Methane metabolism; Carbon fixation by Calvin cycle; Thiamine metabolism; Riboflavin metabolism; Vitamin B6 metabolism; Nicotinate and nicotinamide metabolism; Pantothenate and CoA biosynthesis; Biotin metabolism; Lipoic acid metabolism; Folate biosynthesis; Atrazine degradation; Porphyrin metabolism; Terpenoid backbone biosynthesis; Diterpenoid biosynthesis; Carotenoid biosynthesis; Sesquiterpenoid and triterpenoid biosynthesis; Nitrogen metabolism; Sulfur metabolism; Biosynthesis of various plant secondary metabolites; Biosynthesis of unsaturated fatty acids
